One subsystem of 1897032.0 (lanl/friendlyNets), a genome-scale metabolic model of Firmicutes bacterium CAG:24053_14: 3 reactions and 4 genes.
The model file names no subsystems; reactions are grouped by the subsystem or pathway that their identifiers have in BiGG, VMH, KEGG or MetaCyc, so a group may be only a fragment of its pathway.

1. Malonyl-CoA:[acyl-carrier-protein] S-malonyltransferase, EC 2.3.1.39, 2.3.1.85, 2.3.1.86
   Malonyl-CoA + H+ + ACP ⇌ Malonyl-acyl-carrierprotein- + CoA  (cytosol)
   Genes: OLA42200.1

2. Palmitate:CoA ligase (AMP-forming), EC 6.2.1.3
   ATP + CoA + Palmitate → Palmitoyl-CoA + PPi + AMP + H+  (cytosol)
   Genes: OLA42462.1 or OLA43964.1 or OLA40608.1

3. acetyl-CoA:[acyl-carrier-protein] S-acetyltransferase, EC 2.3.1.179, 2.3.1.180, 2.3.1.38
   Acetyl-CoA + ACP ⇌ Acetyl-ACP + CoA  (cytosol)
   Genes: OLA42200.1

Subsystem: Fatty acid biosynthesis